glycerol-3-phosphate to fumarate electron transfer in an organism or community that the file does not name
Subsystem of BT (cumbof/muODE), a genome-scale metabolic model of an organism or community that the file does not name. It holds 7 reactions and 1 gene.

1. fumarate reductase (rxn08527_c0), EC 1.3.5.1
   Fumarate + Menaquinol 8 -> Succinate + Menaquinone 8  (cytosol)
   Genes: CP092641_1_1062

2. fumarate reductase complex (i.e. FRD, involved in anaerobic respiration, repressed in aerobic respiration) (rxn09272_c0), EC 1.3.5.1
   Succinate + Ubiquinone-8 -> Fumarate + Ubiquinol-8  (cytosol)
   Genes: CP092641_1_1062

3. fumarate reductase (rxn08528_c0), EC 1.3.5.1
   Fumarate + 2-Demethylmenaquinol 8 -> Succinate + 2-Demethylmenaquinone 8  (cytosol)
   Genes: CP092641_1_1062

4. Succinic dehydrogenase (rxn09417_c0), EC 1.3.5.1
   Succinate + Ubiquinone-6 -> Fumarate + Ubiquinol-6  (cytosol)
   Genes: CP092641_1_1062

5. fumarate reductase (rxn10619_c0), EC 1.3.5.1
   Fumarate + Menaquinol6 -> Succinate + Menaquinone6  (cytosol)
   Genes: CP092641_1_1062

6. succinate dehydrogenase (menaquinol 7:0 proton) (rxn13706_c0), EC 1.3.5.1
   Fumarate [cytosol] + mql7 [extracellular space] <-> Succinate [cytosol] + Menaquinone 7 [extracellular space]
   Genes: CP092641_1_1062

7. succinate dehydrogenase (methylmenaquinol 7: 0proton) (rxn13707_c0), EC 1.3.5.1
   Fumarate [cytosol] + methymenaquinol 7 [extracellular space] -> Succinate [cytosol] + methylmenaquinone 7 [extracellular space]
   Genes: CP092641_1_1062